Saccharomyces cerevisiae S288C_GCF_000146045.2.seed (wupeng1998/PEAR): Starch and sucrose metabolism
Organism: Saccharomyces cerevisiae S288C
7 reactions and 6 genes.
The model file names no subsystems; reactions are grouped by the subsystem or pathway that their identifiers have in BiGG, VMH, KEGG or MetaCyc, so a group may be only a fragment of its pathway.

reaction | equation | compartment | EC | gene rule | PMID
Maltodextrin glucosidase (maltotriose) | H2O + Amylotriose <=> D-Glucose + Maltose | cytosol | 2.4.1.8, 3.2.1.20 | NP_011808.3 or NP_009858.3 | -
Amylomaltase (maltotetraose) | Maltose + Maltotetraose <=> D-Glucose + Maltopentaose | cytosol | 2.4.1.25, 2.4.1.8, 3.2.1.20 | NP_015510.1 | -
Maltose:phosphate 1-beta-D-glucosyltransferase | Phosphate + Maltose <=> D-Glucose + beta-D-Glucose 1-phosphate | cytosol | 2.4.1.8 | NP_015486.1 | -
Amylomaltase (maltopentaose) | Maltose + Maltopentaose <=> D-Glucose + Maltohexaose | cytosol | 2.4.1.25, 2.4.1.8, 3.2.1.20 | NP_015510.1 | -
Amylomaltase (maltotriose) | Maltose + Amylotriose <=> D-Glucose + Maltotetraose | cytosol | 2.4.1.25, 2.4.1.8, 3.2.1.20 | NP_015510.1 | -
alpha,alpha-Trehalose glucohydrolase | H2O + TRHL <=> 2 D-Glucose | cytosol | 3.2.1.28 | NP_010284.1 or NP_009555.1 | -
maltose glucohydrolase | H2O + Maltose => 2 D-Glucose | cytosol | 3.2.1.20 | NP_011808.3 or NP_009858.3 | -